Path2Models BMID000000141802: Nitrogen metabolism
Organism: Yersinia pestis KIM10+
16 reactions and 14 genes.
The model assigns no subsystems; reactions are grouped by the KEGG pathway of their KEGG reaction, so a group may be only a fragment of its pathway. Arrows are two-way because the pipeline did not curate directions.

1. L-Glutamate:ammonia ligase (ADP-forming) (MNXR32767_i), EC 6.3.1.2
   H(+) + L-glutamine zwitterion + ADP + phosphate <=> NH4(+) + ATP + L-glutamate  (intracellular)
   Genes: y3804 or y2372 or y3336

2. L-Glutamate:NADP+ oxidoreductase (transaminating) (MNXR31609_i), EC 1.4.1.13
   H(+) + 2-oxoglutarate + L-glutamine zwitterion + NADPH <=> NADP(+) + 2 L-glutamate  (intracellular)
   Genes: y0128 or y0129 or y2760 or y3858 or y1198

3. L-glutamate:NAD+ oxidoreductase (transaminating) (MNXR31608_i), EC 1.4.1.14
   H(+) + NADH(2-) + 2-oxoglutarate + L-glutamine zwitterion <=> NAD(+) + 2 L-glutamate  (intracellular)
   Genes: y0128 or y0129 or y2760 or y3858 or y1198

4. L-Glutamate:NADP+ oxidoreductase (deaminating) (MNXR33333_i), EC 1.4.1.13, 1.4.1.2, 1.4.1.3, 1.4.1.4
   H2O + NADP(+) + L-glutamate <=> H(+) + NH4(+) + 2-oxoglutarate + NADPH  (intracellular)
   Genes: y3858 or y0128 or y0129 or y2760

5. L-glutamate:NAD+ oxidoreductase (deaminating) (MNXR32818_i), EC 1.4.1.2, 1.4.1.3, 1.4.1.4
   H2O + NAD(+) + L-glutamate <=> H(+) + NADH(2-) + NH4(+) + 2-oxoglutarate  (intracellular)
   Genes: y3858 or y0128 or y0129 or y2760

6. NIRBD-RXN.c (MNXR55793_i), EC 1.6.6.-, 1.7.1.4
   5 H(+) + 3 NADH(2-) + nitrite <=> NH4(+) + 2 H2O + 3 NAD(+)  (intracellular)
   Genes: y3944 or y3945

7. nitrite:NAD+ oxidoreductase (MNXR10236_i), EC 1.17.3.2, 1.7.1.1, 1.7.1.2
   H(+) + NADH(2-) + nitrate <=> nitrite + H2O + NAD(+)  (intracellular)
   Genes: y1446

8. nitrite:acceptor oxidoreductase (MNXR56726_i), EC 1.7.99.4
   nitrite + H2O + an oxidized electron acceptor <=> nitrate + AH2  (intracellular)
   Genes: y1446

9. nitrite:ferredoxin oxidoreductase (MNXR7602_i), EC 1.7.7.2
   nitrite + 2 oxidized ferredoxin + H2O <=> 2 reduced ferredoxin + nitrate  (intracellular)
   Genes: y1446

10. reduced ferredoxin:dinitrogen oxidoreductase (ATP-hydrolysing) (MNXR56267_i), EC 1.18.6.1
   8 H(+) + 8 reduced ferredoxin + 16 H2O + 16 ATP + dinitrogen <=> 2 NH4(+) + 8 oxidized ferredoxin + 16 ADP + 16 phosphate + H2  (intracellular)
   Genes: y1209

11. Ammonia:ferredoxin oxidoreductase (MNXR56716_i), EC 1.7.7.1
   7 H(+) + nitrite + 6 reduced ferredoxin <=> NH4(+) + 6 oxidized ferredoxin + 2 H2O  (intracellular)
   Genes: y3944 or y3945

12. Nitrite reductase (NAD(P)H) (MNXR55794_i), EC 1.7.1.4
   5 H(+) + nitrite + 3 NADPH <=> NH4(+) + 2 H2O + 3 NADP(+)  (intracellular)
   Genes: y3944 or y3945

13. nitrite:NADP+ oxidoreductase (MNXR6576_i), EC 1.7.1.1, 1.7.1.2, 1.7.1.3
   H(+) + nitrate + NADPH <=> nitrite + H2O + NADP(+)  (intracellular)
   Genes: y1446

14. ammonia:ferricytochrome-c oxidoreductase (MNXR16264_i), EC 1.7.2.2
   6 H(+) + nitrite + 6 ferrocytochrome c <=> NH4(+) + 2 H2O + 6 ferricytochrome c  (intracellular)
   Genes: y3944 or y3945

15. Reduced flavodoxin:dinitrogen oxidoreductase (ATP-hydrolysing) (MNXR59798_i), EC 1.19.6.1
   H2O + ATP + 6 a reduced flavodoxin + dinitrogen <=> 2 NH4(+) + 6 an oxidized flavodoxin + ADP + phosphate  (intracellular)
   Genes: y1209

16. carbonate hydro-lyase (carbon-dioxide-forming) (MNXR2856_i), EC 1.6.5.4, 4.2.1.1
   H(+) + bicarbonate <=> CO(2) + H2O  (intracellular)
   Genes: y0779 or y3207